One subsystem of blankName (saracardoso/Metabolic_Models), a genome-scale metabolic model of Homo sapiens: 87 reactions and 108 genes.

reaction | equation | compartment | EC | gene rule | PMID
MAR07654 | 5-pp-inspP5 + H2O -> H+ + myo-inositol-hexakisphosphate + Pi | nucleus | 2.7.4.21 | IP6K2 or PPIP5K2 or IP6K3 or PPIP5K1 or IP6K1 | - Closed in the default model.
MAR08800 | 1D-myo-inositol-1,3,4,6-tetrakisphosphate + ATP -> 1D-myo-inositol-1,3,4,5,6-pentakisphosphate + ADP + H+ | nucleus | 2.7.1.151 | IPMK | - Closed in the default model.
MAR08836 | 1D-myo-inositol-bisdiphosphate-tetrakisphosphate + 2 H2O -> 1D-myo-inositol-1,3,4,5,6-pentakisphosphate + H+ + Pi + PPi | nucleus | 2.7.4.21 | IP6K2 or PPIP5K2 or IP6K3 or PPIP5K1 or IP6K1 | - Closed in the default model.
MAR00663 | H2O + PI pool -> 1,2-diacylglycerol-LD-PI pool + H+ + inositol-1-phosphate | cytosol | 3.1.4.11 | PLCB4 or PLCH1 or PLCD4 or PLCL1 or PLCG1 or PLCB2 or PLCE1 or PLCZ1 or PLCH2 or PLCB3 or PLCL2 or PLCD3 or PLCB1 or PLCD1 or PLCG2 or PLCXD2 | 11509606, 7356635 Closed in the default model.
MAR04308 | inositol-1-phosphate -> glucose-6-phosphate | cytosol | 5.5.1.4 | ISYNA1 | 12941308
MAR06572 | glucose-6-phosphate -> 1D-myo-inositol-3-phosphate | cytosol | 5.5.1.4 | ISYNA1 | -
MAR06571 | 1D-myo-inositol-3-phosphate + H2O -> inositol + Pi | cytosol | 3.1.3.25 | BPNT2 or IMPA1 or IMPA2 | -
MAR06539 | inositol + O2 -> glucuronate + H+ + H2O | cytosol | 1.13.99.1 | MIOX | 15504367, 2226462, 6822903 Closed in the default model.
MAR06540 | H2O + inositol-1-phosphate -> inositol + Pi | cytosol | 3.1.3.25 | BPNT2 or IMPA1 or IMPA2 | 1319157, 2829849, 2906139, 2999094
MAR06542 | ATP + PI pool -> 1-phosphatidyl-1D-myo-inositol-3-phosphate + ADP + H+ | cytosol | 2.7.1.137 | PIK3C3 | -
MAR06543 | 1-phosphatidyl-1D-myo-inositol-3-phosphate + H2O -> PI pool + Pi | cytosol | 3.1.3.64 | MTMR12 or MTM1 | 7556092
MAR06546 | ATP + PI pool -> 1-phosphatidyl-1D-myo-inositol-4-phosphate + ADP + H+ | cytosol | 2.7.1.67 | PI4K2B or PI4KB or PI4K2A or PI4KA | 7556092 Closed in the default model.
MAR06547 | 1-phosphatidyl-1D-myo-inositol-4-phosphate + H2O -> PI pool + Pi | cytosol | 3.1.3.- | MTMR7 or PHPT1 or MTMR1 or MTMR2 or MTMR8 or TNS2 or NT5DC3 or FIG4 or PLPPR5 or NT5C or SGPP1 or CTDSPL2 or PTPRQ or MTMR6 or DUSP11 or PTPDC1 or PLPP7 or SGPP2 or MTMR14 or INPPL1 or PMPCA or INPP5F or NT5M or PLPP6 or SACM1L or MDP1 | 7556092 Closed in the default model.
MAR06579 | ATP + PI pool -> 1-phosphatidyl-1D-myo-inositol-5-phosphate + ADP + H+ | cytosol | 2.7.1.68 | PIP5K1B or PIP5K1A or PIP5KL1 or PIP5K1C | 9211928, 10231032, 11493657, 10358929
MAR06554 | 1-phosphatidyl-1D-myo-inositol-5-phosphate + ATP -> ADP + H+ + phosphatidylinositol-4,5-bisphosphate | cytosol | 2.7.1.149 | PIP4K2A or PIP4K2C or PIP4K2B | 9356448, 7567999, 11756679, 9295334, 7567999, 11756679, 9356448, 7556092
MAR06552 | H2O + phosphatidylinositol-4,5-bisphosphate -> 1-phosphatidyl-1D-myo-inositol-4-phosphate + Pi | cytosol | 3.1.3.36 | SYNJ2 or OCRL or INPP5E or SYNJ1 or INPP5B | - Closed in the default model.
MAR06548 | 1-phosphatidyl-1D-myo-inositol-4-phosphate + ATP -> 1-phosphatidyl-1D-myo-inositol-3,4-bisphosphate + ADP + H+ | cytosol | 2.7.1.154 | (PIK3C2A and PIK3C2B) or PIK3C2G or PIK3R5 | - Closed in the default model.
MAR06549 | 1-phosphatidyl-1D-myo-inositol-3,4-bisphosphate + H2O -> 1-phosphatidyl-1D-myo-inositol-3-phosphate + Pi | cytosol | 3.1.3.66 | INPP4A or INPP4B | -
MAR06544 | 1-phosphatidyl-1D-myo-inositol-3-phosphate + ATP -> 1-phosphatidyl-myo-inositol-3,5-bisphosphate + ADP + H+ | cytosol | 2.7.1.150 | PIKFYVE | 9211928, 10231032, 11493657, 10358929
MAR06545 | 1-phosphatidyl-myo-inositol-3,5-bisphosphate + H2O -> 1-phosphatidyl-1D-myo-inositol-3-phosphate + Pi | cytosol | 3.1.3.- | MTMR7 or PHPT1 or MTMR1 or MTMR2 or MTMR8 or TNS2 or NT5DC3 or FIG4 or PLPPR5 or NT5C or SGPP1 or CTDSPL2 or PTPRQ or MTMR6 or DUSP11 or PTPDC1 or PLPP7 or SGPP2 or MTMR14 or INPPL1 or PMPCA or INPP5F or ASB12 or NT5M or PLPP6 or SACM1L or MDP1 | -
MAR08813 | 1-phosphatidyl-1D-myo-inositol-3-phosphate + ATP -> 1-phosphatidyl-1D-myo-inositol-3,4-bisphosphate + ADP + H+ | cytosol | 2.7.1.68 | PIP5K1B or PIP5K1A or PIP5KL1 or PIP5K1C | -
MAR06550 | 1-phosphatidyl-1D-myo-inositol-3,4-bisphosphate + H2O -> 1-phosphatidyl-1D-myo-inositol-4-phosphate + Pi | cytosol | 3.1.3.67 | TPTE2 or PTEN | -
MAR06551 | 1-phosphatidyl-1D-myo-inositol-4-phosphate + ATP -> ADP + H+ + phosphatidylinositol-4,5-bisphosphate | cytosol | 2.7.1.68 | PIP5K1B or PIP5K1A or PIP5KL1 or PIP5K1C | - Closed in the default model.
MAR06553 | H2O + phosphatidylinositol-4,5-bisphosphate -> 1-phosphatidyl-1D-myo-inositol-5-phosphate + Pi | cytosol | 3.1.3.78 | PIP4P2 or PIP4P1 | -
MAR06583 | 1-phosphatidyl-1D-myo-inositol-5-phosphate + H2O -> PI pool + Pi | cytosol | 3.1.3.67 | TPTE2 or PTEN | 7556092, 9367831
MAR06587 | 1-phosphatidyl-1D-myo-inositol-5-phosphate + ATP -> 1-phosphatidyl-myo-inositol-3,5-bisphosphate + ADP + H+ | cytosol | 2.7.1.137 | PIK3C3 | 9211928, 9043658, 11493657, 10358929
MAR08824 | 1-phosphatidyl-1D-myo-inositol-5-phosphate + ATP -> ADP + H+ + phosphatidylinositol-3,5-bisphosphate | cytosol | 2.7.1.137 | PIK3C3 | -
MAR06591 | H2O + phosphatidylinositol-3,5-bisphosphate -> 1-phosphatidyl-1D-myo-inositol-5-phosphate + Pi | cytosol | 3.1.3.- | MTMR7 or PHPT1 or MTMR1 or MTMR2 or MTMR8 or TNS2 or NT5DC3 or FIG4 or PLPPR5 or NT5C or SGPP1 or CTDSPL2 or PTPRQ or MTMR6 or DUSP11 or PTPDC1 or PLPP7 or SGPP2 or MTMR14 or INPPL1 or PMPCA or INPP5F or NT5M or PLPP6 or SACM1L or MDP1 | 7556092 Closed in the default model.
MAR06595 | ATP + phosphatidylinositol-3,5-bisphosphate -> ADP + H+ + phosphatidylinositol-3,4,5-trisphosphate | cytosol | 2.7.1.68 | PIP5K1B or PIP5K1A or PIP5KL1 or PIP5K1C | 9211928, 10231032, 11493657, 10358929
MAR06556 | H2O + phosphatidylinositol-3,4,5-trisphosphate -> phosphatidylinositol-4,5-bisphosphate + Pi | cytosol | 3.1.3.67 | TPTE2 or PTEN | -
MAR06555 | ATP + phosphatidylinositol-4,5-bisphosphate -> ADP + H+ + phosphatidylinositol-3,4,5-trisphosphate | cytosol | 2.7.1.153 | (PIK3CA and PIK3R1) or PIK3CB or PIK3R2 or PIK3CG or PIK3R3 or HCST or PIK3R5 or PIK3CD or PIK3R6 | - Closed in the default model.
MAR06557 | H2O + phosphatidylinositol-3,4,5-trisphosphate -> 1-phosphatidyl-1D-myo-inositol-3,4-bisphosphate + Pi | cytosol | 3.1.3.- | MTMR7 or PHPT1 or MTMR1 or MTMR2 or MTMR8 or TNS2 or NT5DC3 or FIG4 or PLPPR5 or NT5C or SGPP1 or CTDSPL2 or PTPRQ or MTMR6 or DUSP11 or PTPDC1 or PLPP7 or SGPP2 or MTMR14 or INPPL1 or PMPCA or INPP5F or ASB12 or NT5M or PLPP6 or SACM1L or MDP1 | 7556092 Closed in the default model.
MAR06592 | 1-phosphatidyl-1D-myo-inositol-3,4-bisphosphate + ATP -> ADP + H+ + phosphatidylinositol-3,4,5-trisphosphate | cytosol | 2.7.1.68 | PIP5K1B or PIP5K1A or PIP5KL1 or PIP5K1C | 9211928, 10231032, 11493657, 10358929 Closed in the default model.
MAR06558 | H2O + phosphatidylinositol-3,4,5-trisphosphate -> phosphatidylinositol-3,5-bisphosphate + Pi | cytosol | 3.1.3.67 | TPTE2 or PTEN | 7556092
MAR06559 | H2O + phosphatidylinositol-4,5-bisphosphate -> 1,2-diacylglycerol-LD-PI pool + D-myo-inositol-1,4,5-trisphosphate + H+ | cytosol | 3.1.4.11 | PLCB4 or PLCH1 or PLCD4 or PLCL1 or PLCG1 or PLCB2 or PLCE1 or PLCZ1 or PLCH2 or PLCB3 or PLCL2 or PLCD3 or PLCB1 or PLCD1 or PLCG2 or PLCXD2 | -
MAR06560 | D-myo-inositol-1,4,5-trisphosphate + H2O -> 1D-myo-inositol-1,4-bisphosphate + Pi | cytosol | 3.1.3.56 | INPP5A or INPP5K or INPP5J | - Closed in the default model.
MAR06561 | 1D-myo-inositol-1,4-bisphosphate + H2O -> 1D-myo-inositol-4-phosphate + Pi | cytosol | 3.1.3.57 | INPP1 | -
MAR06562 | 1D-myo-inositol-4-phosphate + H2O -> inositol + Pi | cytosol | 3.1.3.25 | BPNT2 or IMPA1 or IMPA2 | -
MAR08806 | 1D-myo-inositol-1,4-bisphosphate + H2O -> inositol-1-phosphate + Pi | cytosol | - | - | - Closed in the default model.
MAR06563 | ATP + D-myo-inositol-1,4,5-trisphosphate -> 1D-myo-inositol-1,3,4,5-tetrakisphosphate + ADP + H+ | cytosol | 2.7.1.127 | ITPKC or ITPKA or ITPKB | -
MAR06564 | 1D-myo-inositol-1,3,4,5-tetrakisphosphate + H2O -> D-myo-inositol-1,4,5-trisphosphate + Pi | cytosol | 3.1.3.62 | MINPP1 | -
MAR06573 | ATP + D-myo-inositol-1,4,5-trisphosphate -> 1D-myo-inositol-1,4,5,6-tetrakisphosphate + ADP + H+ | cytosol | 2.7.1.151 | IPMK | - Closed in the default model.
MAR06574 | 1D-myo-inositol-1,4,5,6-tetrakisphosphate + ATP -> 1D-myo-inositol-1,3,4,5,6-pentakisphosphate + ADP + H+ | cytosol | 2.7.1.151 | IPMK | - Closed in the default model.
MAR06576 | 1D-myo-inositol-1,3,4,5,6-pentakisphosphate + ATP -> ADP + H+ + myo-inositol-hexakisphosphate | cytosol | 2.7.1.158 | IPPK | - Closed in the default model.
MAR07652 | ATP + myo-inositol-hexakisphosphate -> 5-pp-inspP5 + ADP | cytosol | 2.7.4.21 | IP6K2 or PPIP5K2 or IP6K3 or PPIP5K1 or IP6K1 | - Closed in the default model.
MAR07655 | 5-pp-inspP5 + H2O -> H+ + myo-inositol-hexakisphosphate + Pi | cytosol | 3.6.1.52 | NUDT10 or NUDT4 or NUDT11 or NUDT3 | - Closed in the default model.
MAR07656 | 5-pp-inspP5 + ATP -> 1D-myo-inositol-bisdiphosphate-tetrakisphosphate + ADP | cytosol | 2.7.4.24 | PPIP5K2 or PPIP5K1 | - Closed in the default model.
MAR08835 | 1D-myo-inositol-bisdiphosphate-tetrakisphosphate + 2 H2O -> 1D-myo-inositol-1,3,4,5,6-pentakisphosphate + H+ + Pi + PPi | cytosol | 2.7.4.21 | IP6K2 or PPIP5K2 or IP6K3 or PPIP5K1 or IP6K1 | - Closed in the default model.
MAR10067 | 1D-myo-inositol-1,3,4,5,6-pentakisphosphate + H2O -> 1D-myo-inositol-1,4,5,6-tetrakisphosphate + Pi | cytosol | - | IPMK | -
MAR10068 | 1D-myo-inositol-1,4,5,6-tetrakisphosphate + H2O -> D-myo-inositol-1,4,5-trisphosphate + Pi | cytosol | - | - | -
MAR06565 | 1D-myo-inositol-1,3,4,5-tetrakisphosphate + H2O -> 1D-myo-inositol-1,3,4-trisphosphate + Pi | cytosol | 3.1.3.56, 3.1.3.86 | INPP5A or INPP5K or INPP5D or INPP5J | -
MAR06566 | 1D-myo-inositol-1,3,4-trisphosphate + ATP -> 1D-myo-inositol-1,3,4,5-tetrakisphosphate + ADP + H+ | cytosol | 2.7.1.159 | ITPK1 | -
MAR06567 | 1D-myo-inositol-1,3,4-trisphosphate + ATP -> 1D-myo-inositol-1,3,4,6-tetrakisphosphate + ADP + H+ | cytosol | 2.7.1.159 | ITPK1 | -
MAR06568 | 1D-myo-inositol-1,3,4,6-tetrakisphosphate + ATP -> 1D-myo-inositol-1,3,4,5,6-pentakisphosphate + ADP + H+ | cytosol | 2.7.1.140 | IPMK | -
MAR06569 | 1D-myo-inositol-1,3,4-trisphosphate + H2O -> 1D-myo-inositol-3,4-bisphosphate + Pi | cytosol | 3.1.3.57 | INPP1 | -
MAR06570 | 1D-myo-inositol-3,4-bisphosphate + H2O -> 1D-myo-inositol-3-phosphate + Pi | cytosol | 3.1.3.66 | INPP4A or INPP4B | -
MAR08801 | 1D-myo-inositol-1,3,4-trisphosphate + H2O -> inositol-1,3-bisphosphate + Pi | cytosol | - | - | - Closed in the default model.
MAR08802 | H2O + inositol-1,3-bisphosphate -> inositol-1-phosphate + Pi | cytosol | - | MTM1 | - Closed in the default model.
MAR08822 | 1-phosphatidyl-1D-myo-inositol-4-phosphate + H2O -> 1,2-diacylglycerol-LD-PI pool + 1D-myo-inositol-1,4-bisphosphate + H+ | cytosol | 3.1.4.11 | PLCB4 or PLCH1 or PLCD4 or PLCL1 or PLCG1 or PLCB2 or PLCE1 or PLCZ1 or PLCH2 or PLCB3 or PLCL2 or PLCD3 or PLCB1 or PLCD1 or PLCG2 or PLCXD2 | -
MAR08815 | 1-phosphatidyl-1D-myo-inositol-3-phosphate + ATP -> ADP + H+ + phosphatidylinositol-3,5-bisphosphate | cytosol | 2.7.1.68 | PIP5K1B or PIP5K1A or PIP5KL1 or PIP5K1C | - Closed in the default model.
MAR06580 | ATP + PI pool -> 1-phosphatidyl-1D-myo-inositol-5-phosphate + ADP + H+ | Golgi apparatus | 2.7.1.68 | PIP5K1B or PIP5K1A or PIP5KL1 or PIP5K1C | 9211928, 10231032, 11493657, 10358929
MAR06584 | 1-phosphatidyl-1D-myo-inositol-5-phosphate + H2O -> PI pool + Pi | Golgi apparatus | 3.1.3.67 | TPTE2 or PTEN | 7556092, 9367831
MAR06581 | ATP + PI pool -> 1-phosphatidyl-1D-myo-inositol-5-phosphate + ADP + H+ | endoplasmic reticulum | 2.7.1.68 | PIP5K1B or PIP5K1A or PIP5KL1 or PIP5K1C | 9211928, 10231032, 11493657, 10358929
MAR06585 | 1-phosphatidyl-1D-myo-inositol-5-phosphate + H2O -> PI pool + Pi | endoplasmic reticulum | 3.1.3.67 | TPTE2 or PTEN | 7556092, 9367831
MAR08799 | 1D-myo-inositol-1,3,4,5-tetrakisphosphate + ATP -> 1D-myo-inositol-1,3,4,5,6-pentakisphosphate + ADP + H+ | nucleus | 2.7.1.151 | IPMK | - Closed in the default model.
MAR08803 | 1D-myo-inositol-1,4,5,6-tetrakisphosphate + ATP -> 1D-myo-inositol-1,3,4,5,6-pentakisphosphate + ADP + H+ | nucleus | 2.7.1.151 | IPMK | - Closed in the default model.
MAR08804 | ATP + D-myo-inositol-1,4,5-trisphosphate -> 1D-myo-inositol-1,4,5,6-tetrakisphosphate + ADP + H+ | nucleus | 2.7.1.151 | IPMK | - Closed in the default model.
MAR08805 | ATP + D-myo-inositol-1,4,5-trisphosphate -> 1D-myo-inositol-1,3,4,5-tetrakisphosphate + ADP + H+ | nucleus | 2.7.1.151 | IPMK | - Closed in the default model.
MAR08807 | H2O + phosphatidylinositol-3,4,5-trisphosphate -> phosphatidylinositol-4,5-bisphosphate + Pi | nucleus | 3.1.3.67 | PTEN | -
MAR08816 | ATP + phosphatidylinositol-4,5-bisphosphate -> ADP + H+ + phosphatidylinositol-3,4,5-trisphosphate | nucleus | - | PIK3CB or PIK3CG or PIK3CA or PIK3CD | -
MAR08808 | H2O + phosphatidylinositol-3,4,5-trisphosphate -> 1-phosphatidyl-1D-myo-inositol-3,4-bisphosphate + Pi | nucleus | - | INPPL1 or INPP5D | -
MAR08809 | 1-phosphatidyl-1D-myo-inositol-3,4-bisphosphate + H2O -> 1-phosphatidyl-1D-myo-inositol-4-phosphate + Pi | nucleus | - | MTM1 | - Closed in the default model.
MAR08819 | 1-phosphatidyl-1D-myo-inositol-4-phosphate + ATP -> 1-phosphatidyl-1D-myo-inositol-3,4-bisphosphate + ADP + H+ | nucleus | - | (PIK3C2A and PIK3C2B) or PIK3C2G | - Closed in the default model.
MAR08810 | 1-phosphatidyl-1D-myo-inositol-3,4-bisphosphate + H2O -> 1-phosphatidyl-1D-myo-inositol-3-phosphate + Pi | nucleus | - | INPP4A or INPP4B | -
MAR08812 | 1-phosphatidyl-1D-myo-inositol-3-phosphate + H2O -> PI pool + Pi | nucleus | - | MTM1 | -
MAR08829 | ATP + PI pool -> 1-phosphatidyl-1D-myo-inositol-3-phosphate + ADP + H+ | nucleus | - | PIK3C3 | -
MAR08814 | 1-phosphatidyl-1D-myo-inositol-3-phosphate + ATP -> 1-phosphatidyl-1D-myo-inositol-3,4-bisphosphate + ADP + H+ | nucleus | - | PIP5K1B or PIP5K1A or PIP5KL1 or PIP5K1C | - Closed in the default model.
MAR08811 | 1-phosphatidyl-1D-myo-inositol-3,4-bisphosphate + ATP -> ADP + H+ + phosphatidylinositol-3,4,5-trisphosphate | nucleus | - | PIP5K1B or PIP5K1A or PIP5KL1 or PIP5K1C | - Closed in the default model.
MAR08830 | ATP + PI pool -> 1-phosphatidyl-1D-myo-inositol-4-phosphate + ADP + H+ | nucleus | - | PI4K2B or PI4KB or PI4K2A or PI4KA | - Closed in the default model.
MAR08820 | 1-phosphatidyl-1D-myo-inositol-4-phosphate + H2O -> PI pool + Pi | nucleus | - | - | - Closed in the default model.
MAR08831 | ATP + PI pool -> 1-phosphatidyl-1D-myo-inositol-5-phosphate + ADP + H+ | nucleus | - | PIP5K1B or PIP5K1A or PIP5KL1 or PIP5K1C | -
MAR08826 | 1-phosphatidyl-1D-myo-inositol-5-phosphate + ATP -> ADP + H+ + phosphatidylinositol-4,5-bisphosphate | nucleus | - | PIP4K2A or PIP4K2C or PIP4K2B | -
MAR08817 | H2O + phosphatidylinositol-4,5-bisphosphate -> 1-phosphatidyl-1D-myo-inositol-4-phosphate + Pi | nucleus | - | SYNJ2 or OCRL or INPP5E or SYNJ1 or INPP5B | - Closed in the default model.
MAR08821 | 1-phosphatidyl-1D-myo-inositol-4-phosphate + ATP -> ADP + H+ + phosphatidylinositol-4,5-bisphosphate | nucleus | - | PIP5K1B or PIP5K1A or PIP5KL1 or PIP5K1C | - Closed in the default model.
MAR08818 | H2O + phosphatidylinositol-4,5-bisphosphate -> D-myo-inositol-1,4,5-trisphosphate + H+ + 1,2-diacylglycerol-LD-PI pool | nucleus | 3.1.4.11 | PLCB4 or PLCD4 or PLCG1 or PLCB2 or PLCE1 or PLCZ1 or PLCB3 or PLCD3 or PLCB1 or PLCD1 or PLCG2 | - Closed in the default model.
MAR08823 | 1-phosphatidyl-1D-myo-inositol-4-phosphate + H2O -> 1D-myo-inositol-1,4-bisphosphate + H+ + 1,2-diacylglycerol-LD-PI pool | nucleus | 3.1.4.11 | PLCB1 | - Closed in the default model.
MAR08833 | H2O + PI pool -> H+ + inositol-1-phosphate + 1,2-diacylglycerol-LD-PI pool | nucleus | 3.1.4.11 | PLCB1 | - Closed in the default model.

Genes: PLCB4, PLCH1, PLCD4, PLCL1, PLCG1, PLCB2, PLCE1, PLCZ1, PLCH2, PLCB3, PLCL2, PLCD3, PLCB1, PLCD1, PLCG2, PLCXD2, ISYNA1, MIOX, BPNT2, IMPA1, IMPA2, PIK3C3, MTMR12, MTM1, PIKFYVE, MTMR7, PHPT1, MTMR1, MTMR2, MTMR8, TNS2, NT5DC3, FIG4, PLPPR5, NT5C, SGPP1, CTDSPL2, PTPRQ, MTMR6, DUSP11, PTPDC1, PLPP7, SGPP2, MTMR14, INPPL1, PMPCA, INPP5F, ASB12, NT5M, PLPP6, SACM1L, MDP1, PI4K2B, PI4KB, PI4K2A, PI4KA, PIK3C2A, PIK3C2B, PIK3C2G, PIK3R5, INPP4A, INPP4B, TPTE2, PTEN, PIP5K1B, PIP5K1A, PIP5KL1, PIP5K1C, SYNJ2, OCRL, INPP5E, SYNJ1, INPP5B, PIP4P2, PIP4P1, PIP4K2A, PIP4K2C, PIP4K2B, PIK3CA, PIK3R1, PIK3CB, PIK3R2, PIK3CG, PIK3R3, HCST, PIK3CD, PIK3R6, INPP5A, INPP5K, INPP5J, INPP1, ITPKC, ITPKA, ITPKB, MINPP1, INPP5D, ITPK1, IPMK, IPPK, IP6K2, PPIP5K2, IP6K3, PPIP5K1, IP6K1, NUDT10, NUDT4, NUDT11, NUDT3

Subsystem: Inositol phosphate metabolism